One subsystem of KBase model GCF_000015025.1, a genome-scale metabolic model of Acidothermus cellulolyticus 11B: 14 reactions and 18 genes.
The model file names no subsystems; reactions are grouped by the subsystem or pathway that their identifiers have in BiGG, VMH, KEGG or MetaCyc, so a group may be only a fragment of its pathway.

- ATP + Pyruvate <-> ADP + Phosphoenolpyruvate + H+ in the cytosol. ATP:pyruvate 2-O-phosphotransferase (EC 2.7.1.40), encoded by ACEL_RS05555.
- 2-Phospho-D-glycerate <-> H2O + Phosphoenolpyruvate in the cytosol. 2-phospho-D-glycerate hydro-lyase (phosphoenolpyruvate-forming) (EC 4.2.1.11), encoded by ACEL_RS09855.
- NAD + Phosphate + Glyceraldehyde3-phosphate <-> NADH + H+ + 1,3-Bisphospho-D-glycerate in the cytosol. D-Glyceraldehyde-3-phosphate:NAD+ oxidoreductase(phosphorylating) (EC 1.2.1.12, 1.2.1.59), encoded by ACEL_RS05730.
- H2O + 1,3-Bisphospho-D-glycerate -> Phosphate + H+ + 3-Phosphoglycerate in the cytosol. 3-Phospho-D-glyceroyl phosphate phosphohydrolase (EC 3.6.1.7), encoded by ACEL_RS08095.
- 2-Phospho-D-glycerate <-> 3-Phosphoglycerate in the cytosol. 2-Phospho-D-glycerate 2,3-phosphomutase (EC 5.4.2.1, 5.4.2.11, 5.4.2.12), encoded by ACEL_RS00400.
- Glyceraldehyde3-phosphate <-> Glycerone-phosphate in the cytosol. D-glyceraldehyde-3-phosphate aldose-ketose-isomerase (EC 5.3.1.1), encoded by ACEL_RS09355.
- NAD + Ethanol <-> NADH + H+ + Acetaldehyde in the cytosol. Ethanol:NAD+ oxidoreductase (EC 1.1.1.1, 1.1.1.71), encoded by ACEL_RS00725 and ACEL_RS02990.
- H2O + NAD + Acetaldehyde -> NADH + Acetate + 2 H+ in the cytosol. Acetaldehyde:NAD+ oxidoreductase (EC 1.2.1.3, 1.2.1.5), encoded by ACEL_RS02265.
- ATP + CoA + Acetate <-> PPi + AMP + Acetyl-CoA + H+ in the cytosol. Acetate:CoA ligase (AMP-forming) (EC 6.2.1.1), encoded by ACEL_RS10245.
- Acetyl-CoA + Dihydrolipoamide <-> CoA + S-Acetyldihydrolipoamide in the cytosol. acetyl-CoA:enzyme N6-(dihydrolipoyl)lysine S-acetyltransferase (EC 2.3.1.12), encoded by ACEL_RS00170 and ACEL_RS03010.
- Lipoamide + 2-Hydroxyethyl-ThPP <-> TPP + S-Acetyldihydrolipoamide in the cytosol. 2-(alpha-Hydroxyethyl)thiamine diphosphate:lipoamide (EC 1.2.4.1), encoded by ACEL_RS00175 and ACEL_RS03015 and ACEL_RS03020.
- Pyruvate + TPP + H+ -> CO2 + 2-Hydroxyethyl-ThPP in the cytosol. pyruvate:thiamin diphosphate acetaldehydetransferase (decarboxylating) (EC 1.2.4.1, 2.2.1.6, 4.1.1.1), encoded by (ACEL_RS03630 and ACEL_RS03635) or (ACEL_RS00175 and ACEL_RS03015 and ACEL_RS03020).
- D-glucose-6-phosphate <-> beta-D-Glucose 6-phosphate in the cytosol. alpha-D-Glucose 6-phosphate ketol-isomerase (EC 5.1.3.15, 5.3.1.9), encoded by ACEL_RS05785.
- beta-D-Glucose 6-phosphate <-> D-fructose-6-phosphate in the cytosol. beta-D-Glucose 6-phosphate ketol-isomerase (EC 5.3.1.9), encoded by ACEL_RS05785.

Subsystem: Glycolysis / Gluconeogenesis